Flavonoid, isoflavonoid, and polyphenol metabolism in Bacteroides ovatus CL03T12C18
Subsystem of AGORA2 Bacteroides ovatus CL03T12C18, a genome-scale metabolic model of Bacteroides ovatus CL03T12C18, version 2.01. It holds 13 reactions and 17 genes.

1. S-Adenosyl-L-methionine:zymosterol C-methyltransferase
   S-Adenosyl-L-methionine + zymosterol <=> S-Adenosyl-L-homocysteine + Fecosterol + H+  (cytosol)
   Genes: HMPREF1070_RS09510 or HMPREF1070_RS10205 or WP_032849053.1 or HMPREF1070_RS10195 or Bovatus_RS10115 or HMPREF1070_RS05250

2. S-Adenosyl-L-methionine: Cycloartenol Methyltransferase
   S-Adenosyl-L-methionine + Cycloartenol <=> 24-Methylenecycloartanol + S-Adenosyl-L-homocysteine + H+  (cytosol)
   Genes: HMPREF1070_RS05250 or WP_032849053.1 or Bovatus_RS10115 or HMPREF1070_RS10195 or HMPREF1070_RS09510 or HMPREF1070_RS10205

3. S-adenosyl-L-methionine:16-methoxy-2,3-dihydro-3-hydroxytabersonine N-methyltransferase
   16-Methoxy-2,3-dihydro-3-hydroxytabersonine + S-Adenosyl-L-methionine <=> S-Adenosyl-L-homocysteine + Deacetoxyvindoline + H+  (cytosol)
   Genes: panB or HMPREF1070_RS12085

4. 4-Methylumbelliferyl-acetate acylhydrolase
   4-Methylumbelliferyl acetate + H2O <=> Acetate + H+ + Hymecromone  (cytosol)
   Genes: HMPREF1070_RS14605

5. (R)-mandelate:NAD+ 2-oxidoreductase
   NAD+ + (R)-Mandelate <=> Benzoylformate + H+ + NADH  (cytosol)
   Genes: HMPREF1070_RS21140 or Bovatus_RS18350

6. Phaseollidin-hydrate hydro-lyase
   Phaseollidin hydrate <=> H2O + Phaseollidin  (cytosol)
   Genes: WP_004325946.1 or WP_004325988.1

7. (R)-(+)-Citronellal:NAD+ Oxidoreductase
   H2O + NAD+ + (R)-(+)-Citronellal <=> Citronellate + 2 H+ + NADH  (cytosol)
   Genes: HMPREF1070_RS21140 or Bovatus_RS18350

8. (S)-(-)-Citronellal:NAD+ Oxidoreductase
   H2O + NAD+ + (S)-3,7-Dimethyloct-6-enal <=> Citronellate + 2 H+ + NADH  (cytosol)
   Genes: Bovatus_RS18350 or HMPREF1070_RS21140

9. thiomorpholine-3-carboxylate:NADP+ 5,6-oxidoreductase
   NADP+ + Thiomorpholine 3-carboxylate <=> 3,4-Dehydrothiomorpholine-3-carboxylate + H+ + NADPH  (cytosol)
   Genes: WP_004326660.1

10. thiomorpholine-3-carboxylate:NAD+ 5,6-oxidoreductase
   NAD+ + Thiomorpholine 3-carboxylate <=> 3,4-Dehydrothiomorpholine-3-carboxylate + H+ + NADH  (cytosol)
   Genes: WP_004326660.1

11. UDPglucose:gibberellin 2-O-beta-D-glucosyltransferase
   Gibberellin 3 + UDPglucose <=> Gibberellin 2-O-beta-D-glucoside + H+ + UDP  (cytosol)
   Genes: HMPREF1070_RS20935

12. violaxanthin-neoxanthin isomerase (epoxide-opening)
   Violaxanthin <=> Neoxanthin  (cytosol)
   Genes: HMPREF1070_RS07730 or HMPREF1070_RS07085

13. violaxanthin-neoxanthin isomerase (epoxide-opening)
   9-cis-Neoxanthin <=> 9-cis-Violaxanthin  (cytosol)
   Genes: HMPREF1070_RS07085 or HMPREF1070_RS07730

Genes: HMPREF1070_RS09510, HMPREF1070_RS10205, WP_032849053.1, HMPREF1070_RS10195, Bovatus_RS10115, HMPREF1070_RS05250, HMPREF1070_RS14605, panB, HMPREF1070_RS12085, HMPREF1070_RS21140, Bovatus_RS18350, WP_004325946.1, WP_004325988.1, WP_004326660.1, HMPREF1070_RS20935, HMPREF1070_RS07730, HMPREF1070_RS07085